De Novo Triacylglycerol Biosynthesis TG(14:1(9Z)/20:1(11Z)/18:3(6Z,9Z,12Z)) (SMP0020868, PW021743)

Organism: Homo sapiens
Category: Metabolite Pathway / Metabolic

Reactions and transport:
1. NADH + Dihydroxyacetone phosphate + Hydrogen Ion => NAD + Glycerol 3-phosphate; enzyme: Glycerol-3-phosphate dehydrogenase [NAD(+)], cytoplasmic (GPD1)
2. Myristoleoyl-CoA + Glycerol 3-phosphate => Coenzyme A + LPA(14:1(9Z)/0:0); enzyme: Glycerol-3-phosphate acyltransferase 1, mitochondrial (GPAM)
3. Gondoyl-CoA + LPA(14:1(9Z)/0:0) => Coenzyme A + PA(14:1(9Z)/20:1(11Z)); enzyme: 1-acyl-sn-glycerol-3-phosphate acyltransferase alpha (AGPAT1)
4. Water + PA(14:1(9Z)/20:1(11Z)) => DG(14:1(9Z)/20:1(11Z)/0:0) + Phosphate; enzyme: Phosphatidate phosphatase LPIN1 (LPIN1)
5. DG(14:1(9Z)/20:1(11Z)/0:0) + gamma-Linolenoyl-CoA => Coenzyme A + TG(14:1(9Z)/20:1(11Z)/18:3(6Z,9Z,12Z)); enzyme: Diacylglycerol O-acyltransferase 1 (DGAT1)

Linked pathways:
Glycolysis via Dihydroxyacetone phosphate

Proteins:
Glycerol-3-phosphate acyltransferase 1, mitochondrial (GPAM, Q9HCL2); Glycerol-3-phosphate dehydrogenase [NAD(+)], cytoplasmic (GPD1, P21695); 1-acyl-sn-glycerol-3-phosphate acyltransferase alpha (AGPAT1, Q99943); Diacylglycerol O-acyltransferase 1 (DGAT1, O75907); Phosphatidate phosphatase LPIN1 (LPIN1, Q14693)

Metabolites:
Coenzyme A; DG(14:1(9Z)/20:1(11Z)/0:0); Dihydroxyacetone phosphate; Glycerol 3-phosphate; Gondoyl-CoA; Hydrogen Ion; LPA(14:1(9Z)/0:0); Myristoleoyl-CoA; NAD; NADH; PA(14:1(9Z)/20:1(11Z)); Phosphate; TG(14:1(9Z)/20:1(11Z)/18:3(6Z,9Z,12Z)); Water; gamma-Linolenoyl-CoA

Summary:
A triglyceride (TG, triacylglycerol, TAG, or triacylglyceride) is an ester derived from glycerol and three fatty acids. Triglycerides are the main constituents of body fat in humans and other animals, as well as vegetable fat. They are also present in the blood to enable the bidirectional transference of adipose fat and blood glucose from the liver, and are a major component of human skin oils. (Wikipedia) De novo biosynthesis of triglycerides is also known as the phosphatidic acid pathway, and it is mainly associated with the liver and adipose tissue. All membrane-localized enzymes are coloured dark green in the image. First, dihydroxyacetone phosphate (or glycerone phosphate) from glycolysis is used by the cytosolic enzyme glycerol-3-phosphate dehydrogenase [NAD(+)] to synthesize sn-glycerol 3-phosphate. Second, the mitochondrial outer membrane enzyme glycerol-3-phosphate acyltransferase esterifies an acyl-group to the sn-1 position of sn-glycerol 3-phosphate to form 1-acyl-sn-glycerol 3-phosphate (lysophosphatidic acid or LPA). The next three steps are localized to the endoplasmic reticulum membrane. The enzyme 1-acyl-sn-glycerol-3-phosphate acyltransferase converts LPA into phosphatidic acid (1,2-diacyl-sn-glycerol 3-phosphate) by esterifying an acyl-group to the sn-2 position of the glycerol backbone. Next, magnesium-dependent phosphatidate phosphatase catalyzes the conversion of phosphatidic acid into diacylglycerol. Last, the enzyme diacylglycerol O-acyltransferase synthesizes triacylglycerol from diacylglycerol and a fatty acyl-CoA.

References:
PMID 18238778, PMID 21873652, PMID 16214399, PMID 8944226, PMID 24549054, PMID 7772607, PMID 14702039, PMID 17974005